Glycerolipid metabolism in Shewanella baltica (strain OS185)
Subsystem of Path2Models BMID000000141705, a genome-scale metabolic model of Shewanella baltica (strain OS185). It holds 13 reactions and 17 genes.
The model assigns no subsystems; reactions are grouped by the KEGG pathway of their KEGG reaction, so a group may be only a fragment of its pathway. Arrows are two-way because the pipeline did not curate directions.

reaction | equation | compartment | EC | gene rule | PMID
ATP:(R)-glycerate 3-phosphotransferase | H(+) + 3-phospho-D-glycerate + ADP <=> D-glycerate + ATP | intracellular | 2.7.1.31 | Shew185_1570 or MetaCyc_GJ99_1606_MONOMER | -
D-Glyceraldehyde:NAD+ oxidoreductase | H2O + D-glyceraldehyde + NAD(+) <=> 2 H(+) + NADH(2-) + D-glycerate | intracellular | 1.2.1.3 | Shew185_0248 | -
glycerol:NAD+ 2-oxidoreductase | H(+) + NADH(2-) + glycerone <=> NAD(+) + alditol | intracellular | 1.1.1.1, 1.1.1.14, 1.1.1.287, 1.1.1.6, 1.1.99.22 | Shew185_0985 or MetaCyc_GJ99_1013_MONOMER | -
ATP:glycerol 3-phosphotransferase | H(+) + sn-glycerol 3-phosphate(2-) + ADP <=> ATP + alditol | intracellular | 2.7.1.30 | Shew185_0390 or MetaCyc_GJ99_407_MONOMER | -
glycerol:NADP+ 2-oxidoreductase (glycerone-forming) | H(+) + glycerone + NADPH <=> NADP(+) + alditol | intracellular | 1.1.1.-, 1.1.1.156 | Shew185_0985 | -
sn-glycerol-3-phosphate phosphohydrolase | H2O + sn-glycerol 3-phosphate(2-) <=> alditol + phosphate | intracellular | 3.1.3.21 | Shew185_0390 | -
1-acylglycerol acylhydrolase | H2O + a monoacylglycerol <=> H(+) + fatty acid anion + alditol | intracellular | 3.1.1.23, 3.1.1.79 | - | -
triacylglycerol acylhydrolase | H2O + a triacylglycerol <=> H(+) + 1,2-diacyl-sn-glycerol + fatty acid anion | intracellular | 3.1.1.3, 3.1.1.34, 3.1.1.79 | MetaCyc_GJ99_3023_MONOMER | -
ATP:1,2-diacylglycerol 3-phosphotransferase | H(+) + a 1,2-diacylglycerol-3-phosphate + ADP <=> ATP + 1,2-diacyl-sn-glycerol | intracellular | 2.7.1.107 | Shew185_1837 or MetaCyc_GJ99_1884_MONOMER | -
1,2-diacyl-sn-glycerol 3-phosphate phosphohydrolase | 1,2-diacyl-sn-glycerol + phosphate <=> a 1,2-diacylglycerol-3-phosphate + H2O | intracellular | 3.1.3.4, 3.1.3.81 | Shew185_1837 | -
acyl-CoA:1-acyl-sn-glycerol-3-phosphate 2-O-acyltransferase | a 1,2-diacylglycerol-3-phosphate + CoA <=> 1-acyl-sn-glycerol 3-phosphate + acyl-CoA | intracellular | 2.3.1.51 | Shew185_3796 or MetaCyc_GJ99_3920_MONOMER | -
acyl-CoA:sn-glycerol-3-phosphate 1-O-acyltransferase | CoA + 1-acyl-sn-glycerol 3-phosphate <=> acyl-CoA + sn-glycerol 3-phosphate(2-) | intracellular | 2.3.1.15 | Shew185_1193 or Shew185_1713 or Shew185_4177 or MetaCyc_GJ99_1753_MONOMER or MetaCyc_GJ99_4313_MONOMER | -
ATP:glycerone phosphotransferase | H(+) + ADP + glycerone phosphate <=> ATP + glycerone | intracellular | 2.7.1.29 | - | -

Genes: Shew185_1570, MetaCyc_GJ99_1606_MONOMER, Shew185_3796, MetaCyc_GJ99_3920_MONOMER, Shew185_1193, Shew185_1713, Shew185_4177, MetaCyc_GJ99_1753_MONOMER, MetaCyc_GJ99_4313_MONOMER, Shew185_0390, MetaCyc_GJ99_407_MONOMER, Shew185_0985, MetaCyc_GJ99_1013_MONOMER, Shew185_0248, Shew185_1837, MetaCyc_GJ99_1884_MONOMER, MetaCyc_GJ99_3023_MONOMER